One subsystem of Path2Models BMID000000140859, a genome-scale metabolic model of Tannerella forsythia (strain ATCC 43037 / JCM 10827 / FDC 338): 19 reactions and 22 genes.
The model assigns no subsystems; reactions are grouped by the KEGG pathway of their KEGG reaction, so a group may be only a fragment of its pathway. Arrows are two-way because the pipeline did not curate directions.

1. Succinate:ubiquinone oxidoreductase, EC 1.3.5.1
   succinate(2-) + Ubiquinone <=> Ubiquinol + fumarate(2-)  (intracellular)
   Genes: BFO_RS07150 or BFO_RS07155 or BFO_RS07160

2. (S)-malate hydro-lyase (fumarate-forming), EC 4.2.1.2
   H2O + fumarate(2-) <=> (S)-malate  (intracellular)
   Genes: BFO_RS05290 or MetaCyc_GHRQ_1216_MONOMER

3. (S)-malate:NAD+ oxidoreductase, EC 1.1.1.299, 1.1.1.37, 1.1.1.38
   H(+) + NADH(2-) + oxaloacetate <=> NAD(+) + (S)-malate  (intracellular)
   Genes: BFO_RS02300 or MetaCyc_GHRQ_514_MONOMER

4. enzyme N6-(dihydrolipoyl)lysine:NAD+ oxidoreductase, EC 1.8.1.4
   H(+) + NADH(2-) + Enzyme N6-(lipoyl)lysine <=> dihydrolipoylprotein + NAD(+)  (intracellular)
   Genes: lpdA or BFO_RS07675 or BFO_RS07680 or BFO_RS11665 or BFO_RS11670 or BFO_RS11675 or BFO_RS11680

5. succinyl-CoA:enzyme N6-(dihydrolipoyl)lysine S-succinyltransferase, EC 2.3.1.61
   dihydrolipoylprotein + succinyl-CoA(5-) <=> CoA + [Dihydrolipoyllysine-residue succinyltransferase] S-succinyldihydrolipoyllysine  (intracellular)
   Genes: BFO_RS07675 or BFO_RS07680 or BFO_RS11665 or BFO_RS11670 or BFO_RS11675 or BFO_RS11680 or lpdA

6. R03316, EC 1.2.4.2
   [Dihydrolipoyllysine-residue succinyltransferase] S-succinyldihydrolipoyllysine + Thiamine diphosphate <=> 3-Carboxy-1-hydroxypropyl-ThPP + Enzyme N6-(lipoyl)lysine  (intracellular)
   Genes: BFO_RS07675 or BFO_RS07680 or BFO_RS11665 or BFO_RS11670 or BFO_RS11675 or BFO_RS11680 or lpdA

7. R00621, EC 1.2.4.2
   2 H(+) + 2-oxoglutarate + Thiamine diphosphate <=> CO(2) + 3-Carboxy-1-hydroxypropyl-ThPP  (intracellular)
   Genes: BFO_RS07675 or BFO_RS07680 or BFO_RS11665 or BFO_RS11670 or BFO_RS11675 or BFO_RS11680 or lpdA

8. ATP:oxaloacetate carboxy-lyase (transphosphorylating;phosphoenolpyruvate-forming), EC 4.1.1.49
   CO(2) + ADP + phosphoenolpyruvate <=> ATP + oxaloacetate  (intracellular)
   Genes: pckA or MetaCyc_GHRQ_935_MONOMER

9. Pyruvate:carbon-dioxide ligase (ADP-forming), EC 6.4.1.1
   pyruvate + ATP + bicarbonate <=> H(+) + oxaloacetate + ADP + phosphate  (intracellular)
   Genes: BFO_RS11150 or BFO_RS04215 or MetaCyc_GHRQ_2561_MONOMER

10. GTP:oxaloacetate carboxy-lyase (adding GTP;phosphoenolpyruvate-forming), EC 4.1.1.32
   H(+) + oxaloacetate + GTP <=> CO(2) + GDP(2-) + phosphoenolpyruvate  (intracellular)
   Genes: pckA or MetaCyc_GHRQ_935_MONOMER

11. 2-oxoglutarate:ferredoxin oxidoreductase (decarboxylating), EC 1.2.7.3
   2 H(+) + CO(2) + 2 reduced ferredoxin + succinyl-CoA(5-) <=> CoA + 2 oxidized ferredoxin + 2-oxoglutarate  (intracellular)
   Genes: BFO_RS07675 or BFO_RS07680 or BFO_RS11665 or BFO_RS11670 or BFO_RS11675 or BFO_RS11680 or lpdA

12. oxalosuccinate carboxy-lyase (2-oxoglutarate-forming), EC 1.1.1.41, 1.1.1.42, 4.1.1.-
   H(+) + oxalatosuccinate(3-) <=> CO(2) + 2-oxoglutarate  (intracellular)

13. pyruvate:ferredoxin 2-oxidoreductase (CoA-acetylating), EC 1.2.7.-, 1.2.7.1
   H(+) + CO(2) + reduced ferredoxin + acetyl-CoA(4-) <=> CoA + oxidized ferredoxin + pyruvate  (intracellular)
   Genes: hpdB or lpdA or nifJ or MetaCyc_GHRQ_2972_MONOMER

14. pyruvate:thiamin diphosphate acetaldehydetransferase (decarboxylating), EC 1.2.4.1, 2.2.1.6, 4.1.1.1
   H(+) + H(+) + pyruvate + Thiamine diphosphate <=> CO(2) + 2-Hydroxyethyl-ThPP  (intracellular)
   Genes: lpdA

15. R03270, EC 1.2.4.1
   H(+) + [Dihydrolipoyllysine-residue acetyltransferase] S-acetyldihydrolipoyllysine + Thiamine diphosphate <=> 2-Hydroxyethyl-ThPP + Enzyme N6-(lipoyl)lysine  (intracellular)
   Genes: lpdA

16. ITP:oxaloacetate carboxy-lyase (adding ITP; phosphoenolpyruvate-forming), EC 4.1.1.32, 4.1.1.49
   H(+) + CO(2) + phosphoenolpyruvate + IDP <=> ITP(3-) + oxaloacetate  (intracellular)
   Genes: pckA

17. acetyl-CoA:oxaloacetate C-acetyltransferase (thioester-hydrolysing), EC 2.3.3.1, 2.3.3.3, 4.1.3.7
   H2O + acetyl-CoA(4-) + oxaloacetate <=> H(+) + CoA + citrate  (intracellular)

18. citrate hydro-lyase (cis-aconitate-forming), EC 4.2.1.3, 4.2.1.4
   H2O + cis-aconitate(3-) <=> citrate  (intracellular)

19. acetyl-CoA:enzyme N6-(dihydrolipoyl)lysine S-acetyltransferase, EC 2.3.1.12
   dihydrolipoylprotein + acetyl-CoA(4-) <=> CoA + [Dihydrolipoyllysine-residue acetyltransferase] S-acetyldihydrolipoyllysine  (intracellular)
   Genes: lpdA

Genes: lpdA, BFO_RS07675, BFO_RS07680, BFO_RS11665, BFO_RS11670, BFO_RS11675, BFO_RS11680, pckA, MetaCyc_GHRQ_935_MONOMER, BFO_RS05290, MetaCyc_GHRQ_1216_MONOMER, BFO_RS02300, MetaCyc_GHRQ_514_MONOMER, BFO_RS11150, BFO_RS04215, MetaCyc_GHRQ_2561_MONOMER, hpdB, nifJ, MetaCyc_GHRQ_2972_MONOMER, BFO_RS07150, BFO_RS07155, BFO_RS07160

Subsystem: Citrate cycle (TCA cycle)